One subsystem of blankName (bioengtaltech/eciYali5-GEM), a genome-scale metabolic model of Yarrowia lipolytica CLIB122: 17 reactions and 10 genes.

1. 5-oxo-L-proline amidohydrolase (ATP-hydrolysing)
   ATP + 5-oxoproline + 2 H2O + 1.19719 prot_Q6C7A4 -> ADP + phosphate + L-glutamate  (cytoplasm)
   Genes: YALI0E02398g

2. gamma-glutamylcysteine synthetase
   ATP + L-cysteine + L-glutamate + 0.00195886 prot_Q6C433 -> H+_p+1 + ADP + phosphate + L-gamma-glutamyl-L-cysteine  (cytoplasm)
   Genes: YALI0E30129g

3. glutathione oxidoreductase
   H+_p+1 + NADPH + glutathione disulfide + 7.18841 prot_Q6CES4 -> NADP(+) + 2 glutathione  (cytoplasm)
   Genes: YALI0B13398g

4. g-glutamyltransferase
   L-alanine + glutathione + 1.6162 prot_Q6CC93 -> L-cysteinylglycine + L-gamma-glutamyl-L-alanine  (cytoplasm)
   Genes: YALI0C11363g

5. glutathione gamma-glutamylaminopeptidase (reversible)
   L-glutamate + L-cysteinylglycine + 1.99036 prot_Q6CC93 -> H2O + glutathione  (cytoplasm)
   Genes: YALI0C11363g

6. glutathione peridoxase
   hydrogen peroxide + 2 glutathione + 1.49239 prot_Q6CCY8 -> 2 H2O + glutathione disulfide  (cytoplasm)
   Genes: YALI0C05467g

7. glutathione oxidoreductase
   H+_p+1 + NADPH + glutathione disulfide + 0.015834 prot_Q6C5H4 + 0.00352685 prot_Q6CCY8 -> NADP(+) + 2 glutathione  (cytoplasm)
   Genes: YALI0C05467g and YALI0E18029g

8. glutathione peridoxase
   hydrogen peroxide + 2 glutathione + 5.4168 prot_Q6C7A8 -> 2 H2O + glutathione disulfide  (cytoplasm)
   Genes: YALI0E02310g

9. glutathione peridoxase (reversible)
   2 H2O + glutathione disulfide + 0.541926 prot_Q6CCY8 -> hydrogen peroxide + 2 glutathione  (cytoplasm)
   Genes: YALI0C05467g

10. glutathione gamma-glutamylaminopeptidase
   H2O + glutathione + 1.6162 prot_Q6CC93 -> L-glutamate + L-cysteinylglycine  (cytoplasm)
   Genes: YALI0C11363g

11. glutathione gamma-glutamylaminopeptidase (reversible)
   L-glutamate + L-cysteinylglycine + 3.49553 prot_Q6CBA5 -> H2O + glutathione  (cytoplasm)
   Genes: YALI0C20669g

12. glutathione gamma-glutamylaminopeptidase
   H2O + glutathione + 2.61755 prot_Q6CBA5 -> L-glutamate + L-cysteinylglycine  (cytoplasm)
   Genes: YALI0C20669g

13. glutathione peridoxase (reversible)
   2 H2O + glutathione disulfide + 0.840358 prot_Q6C7A8 -> hydrogen peroxide + 2 glutathione  (cytoplasm)
   Genes: YALI0E02310g

14. glutathione synthetase
   ATP + L-glycine + L-gamma-glutamyl-L-cysteine + 0.276465 prot_Q6CBL1 -> H+_p+1 + ADP + phosphate + glutathione  (cytoplasm)
   Genes: YALI0C17831g

15. glutathione oxidoreductase
   NADPH [mitochondrion] + H+_p+1 [mitochondrion] + glutathione disulfide [mitochondrion] + 0.00522068 prot_Q6C0W3 [cytoplasm] + 0.015834 prot_Q6C5H4 [cytoplasm] -> NADP(+) [mitochondrion] + 2 glutathione [mitochondrion]
   Genes: YALI0E18029g and YALI0F21219g

16. glutathione peroxidase, mitochondria
   hydrogen peroxide [mitochondrion] + 2 glutathione [mitochondrion] + 1.15137 prot_Q6C0W3 [cytoplasm] -> 2 H2O [mitochondrion] + glutathione disulfide [mitochondrion]
   Genes: YALI0F21219g

17. glutathione peroxidase, mitochondria (reversible)
   2 H2O [mitochondrion] + glutathione disulfide [mitochondrion] + 0.381613 prot_Q6C0W3 [cytoplasm] -> hydrogen peroxide [mitochondrion] + 2 glutathione [mitochondrion]
   Genes: YALI0F21219g

Genes: YALI0C11363g, YALI0E30129g, YALI0B13398g, YALI0C05467g, YALI0E18029g, YALI0F21219g, YALI0E02310g, YALI0C17831g, YALI0E02398g, YALI0C20669g

Subsystem: Glutathione metabolism